One subsystem of S1SBMLmodel (Benjamin-Reyes-S/MitoCore-curation-workflow), a genome-scale metabolic model of Homo sapiens: 4 reactions and 5 genes.

1. 2OXOADOXm 2-Oxoadipate + CoA + NAD+ --> Glutaryl-CoA + CO2 + NADH + H+, EC 1.2.4.2, 2.3.1.61, 1.8.1.4, 1.2.1.105, 1.2.1.52
   NAD [mitochondrion] + 2-Oxoadipate [mitochondrion] + CoA [mitochondrion] + 0.000102881 Pseudo-metabolite of protein ENSG00000091140 [sMOMENT] + 0.000102881 Pseudo-metabolite of protein ENSG00000105953 [sMOMENT] + 0.000102881 Pseudo-metabolite of protein ENSG00000119689 [sMOMENT] + 0.0225172 prot_pool pseudometabolite for unmeasured proteins [autoPACMEN] -> NADH [mitochondrion] + CO2 [mitochondrion] + Glutaryl-CoA [mitochondrion] + arm reaction metabolite for splitting of 2OXOADOXm [sMOMENT]
   Genes: DLD and OGDH and DLST

2. r0541 Glutaryl-CoA + Q --> QH2 + Crotonoyl-CoA + CO2, EC 1.3.8.6
   H [mitochondrion] + Glutaryl-CoA [mitochondrion] + Ubiquinone [mitochondrion] + 5.78704e-05 Pseudo-metabolite of protein ENSG00000105607 [sMOMENT] + 0.00278513 prot_pool pseudometabolite for unmeasured proteins [autoPACMEN] -> CO2 [mitochondrion] + Crotonoyl-CoA [mitochondrion] + Ubiquinol [mitochondrion]
   Genes: GCDH

3. 2OXOADOXm 2-Oxoadipate + CoA + NAD+ --> Glutaryl-CoA + CO2 + NADH + H+, EC 1.2.4.2, 2.3.1.61, 1.8.1.4, 1.2.1.105, 1.2.1.52
   NAD [mitochondrion] + 2-Oxoadipate [mitochondrion] + CoA [mitochondrion] + 0.000102881 Pseudo-metabolite of protein ENSG00000105953 [sMOMENT] + 0.000102881 Pseudo-metabolite of protein ENSG00000119689 [sMOMENT] + 0.0169434 prot_pool pseudometabolite for unmeasured proteins [autoPACMEN] -> NADH [mitochondrion] + CO2 [mitochondrion] + Glutaryl-CoA [mitochondrion] + arm reaction metabolite for splitting of 2OXOADOXm [sMOMENT]
   Genes: OGDH and DLST

4. 2OXOADOXm 2-Oxoadipate + CoA + NAD+ --> Glutaryl-CoA + CO2 + NADH + H+, EC 1.2.4.2, 2.3.1.61, 1.8.1.4, 1.2.1.105, 1.2.1.52
   NAD [mitochondrion] + 2-Oxoadipate [mitochondrion] + CoA [mitochondrion] + 0.000102881 Pseudo-metabolite of protein ENSG00000119689 [sMOMENT] + 0.0156206 prot_pool pseudometabolite for unmeasured proteins [autoPACMEN] -> NADH [mitochondrion] + CO2 [mitochondrion] + Glutaryl-CoA [mitochondrion] + arm reaction metabolite for splitting of 2OXOADOXm [sMOMENT]
   Genes: DLST and DHTKD1

Genes: DLD, OGDH, DLST, DHTKD1, GCDH

Subsystem: Tryptophan / Lysine Metabolism